One subsystem of AGORA2 Escherichia coli 2854350, a genome-scale metabolic model of Escherichia coli 2854350, version 2.01: 5 reactions and 8 genes.

1. Propanoate:CoA ligase (AMP-forming) irreversible
   ATP + proton + Propionate -> Propinol adenylate + Diphosphate  (cytosol)
   Genes: EC2854350_RS23725 or WP_000078239.1

2. Propinol Adenylate:Coa Ligase (AMP-Forming) Ec:6.2.1.17 Ec:6.2.1.1
   Propinol adenylate + Coenzyme A <-> AMP + proton + Propanoyl-CoA  (cytosol)
   Genes: EC2854350_RS23725 or WP_000078239.1

3. ATP:(R)-Glycerate 3-Phosphotransferase Ec:2.7.1.31
   ATP + D-glycerate -> 3-Phospho-D-glycerate + ADP + proton  (cytosol)
   Genes: (WP_001315307.1 or EC2854350_RS04210) or (EC2854350_RS10955 or WP_000789751.1 or EC2854350_RS15035)

4. Isocitrate:NADP+ Oxidoreductase (Decarboxylating) Ec:1.1.1.42
   Isocitrate + Nicotinamide adenine dinucleotide phosphate <-> oxalatosuccinate(3-) + proton + Nicotinamide adenine dinucleotide phosphate - reduced  (cytosol)
   Genes: EC2854350_RS08460

5. Oxalosuccinate:NADP+ Oxidoreductase (Decarboxylating) Ec:1.1.1.42
   oxalatosuccinate(3-) + proton -> 2-Oxoglutarate + Carbon dioxide  (cytosol)
   Genes: EC2854350_RS08460

Genes: EC2854350_RS08460, EC2854350_RS23725, WP_000078239.1, WP_001315307.1, EC2854350_RS04210, EC2854350_RS10955, WP_000789751.1, EC2854350_RS15035

Subsystem: Unassigned